L_lactis_NZ9000 (DriesClose/Validation-PaRMMoSaHN): guanosine deoxyribonucleotides de novo biosynthesis I
Organism: an organism or community that the file does not name
17 reactions and 3 genes.

1. ATP:2'-deoxy-5-hydroxymethylcytidine-5'-diphosphate phosphotransferase (rxn00107_c0), EC 2.7.4.6
   ATP + 2'-Deoxy-5-hydroxymethylcytidine-5'-diphosphate <=> ADP + 2'-Deoxy-5-hydroxymethylcytidine-5'-triphosphate  (cytosol)
   Genes: KDHFCO_12245
   KEGG R00139; MetaNetX MNXR106405

2. ATP:UDP phosphotransferase (rxn00117_c0), EC 2.7.4.6
   ATP + UDP <=> ADP + UTP  (cytosol)
   Genes: KDHFCO_12245
   KEGG R00156; MetaNetX MNXR101935

3. ATP:GDP phosphotransferase (rxn00237_c0), EC 2.7.4.6
   ATP + GDP <=> ADP + GTP  (cytosol)
   Genes: KDHFCO_12245
   KEGG R00330; MetaNetX MNXR96119

4. ATP:nucleoside-diphosphate phosphotransferase (rxn00238_c0), EC 2.7.4.6
   ATP + NDP <=> ADP + NTP  (cytosol)
   Genes: KDHFCO_12245
   KEGG R00331; MetaNetX MNXR106478

5. ATP:CDP phosphotransferase (rxn00409_c0), EC 2.7.4.6
   ATP + CDP <=> ADP + CTP  (cytosol)
   Genes: KDHFCO_12245
   KEGG R00570; MetaNetX MNXR101936

6. ATP:IDP phosphotransferase (rxn00515_c0), EC 2.7.4.6
   ATP + IDP <=> ADP + ITP  (cytosol)
   Genes: KDHFCO_12245
   KEGG R00722; MetaNetX MNXR101941

7. ATP:dTDP phosphotransferase (rxn01512_c0), EC 2.7.4.6
   ATP + dTDP <=> ADP + TTP  (cytosol)
   Genes: KDHFCO_12245
   KEGG R02093; MetaNetX MNXR101937

8. ATP:dIDP phosphotransferase (rxn02517_c0), EC 2.7.4.6
   ATP + dIDP <=> ADP + dITP  (cytosol)
   Genes: KDHFCO_12245
   KEGG R03530; MetaNetX MNXR101934

9. ATP:dADP phosphotransferase (rxn00839_c0), EC 2.7.4.6
   ATP + dADP <=> ADP + dATP  (cytosol)
   Genes: KDHFCO_12245
   KEGG R01137; MetaNetX MNXR101940

10. ATP:dGDP phosphotransferase (rxn01353_c0), EC 2.7.4.6
   ATP + dGDP <=> ADP + dGTP  (cytosol)
   Genes: KDHFCO_12245
   KEGG R01857; MetaNetX MNXR96118

11. ATP:dCDP phosphotransferase (rxn01673_c0), EC 2.7.4.6
   ATP + dCDP <=> ADP + dCTP  (cytosol)
   Genes: KDHFCO_12245
   KEGG R02326; MetaNetX MNXR101939

12. ATP:dUDP phosphotransferase (rxn01678_c0), EC 2.7.4.6
   ATP + dUDP <=> ADP + dUTP  (cytosol)
   Genes: KDHFCO_12245
   KEGG R02331; MetaNetX MNXR101938

13. 2'-Deoxyadenosine 5'-diphosphate:oxidized-thioredoxin 2'-oxidoreductase (rxn05231_c0), EC 1.17.4.1
   ADP + trdrd => H2O + dADP + trdox  (cytosol)
   Genes: KDHFCO_08005 and KDHFCO_08010
   KEGG R02017; MetaNetX MNXR104060

14. 2'-Deoxyribonucleoside diphosphate:oxidized-thioredoxin 2'-oxidoreductase (rxn06641_c0), EC 1.17.4.1
   H2O + trdox + 2'-Deoxyribonucleoside diphosphate <=> trdrd + Ribonucleoside diphosphate  (cytosol)
   Genes: KDHFCO_08005 and KDHFCO_08010
   KEGG R04294; MetaNetX MNXR108790

15. 2'-Deoxyguanosine 5'-diphosphate:oxidized-thioredoxin 2'-oxidoreductase (rxn05233_c0), EC 1.17.4.1
   GDP + trdrd => H2O + dGDP + trdox  (cytosol)
   Genes: KDHFCO_08005 and KDHFCO_08010
   KEGG R02019; MetaNetX MNXR104062

16. 2'-Deoxyuridine 5'-diphosphate:oxidized-thioredoxin 2'-oxidoreductase (rxn06075_c0), EC 1.17.4.1
   UDP + trdrd => H2O + dUDP + trdox  (cytosol)
   Genes: KDHFCO_08005 and KDHFCO_08010
   KEGG R02018; MetaNetX MNXR104066

17. 2'-Deoxycytidine diphosphate:oxidized-thioredoxin 2'-oxidoreductase (rxn06076_c0), EC 1.17.4.1
   CDP + trdrd => H2O + dCDP + trdox  (cytosol)
   Genes: KDHFCO_08005 and KDHFCO_08010
   KEGG R02024; MetaNetX MNXR104064